One subsystem of AGORA2 Streptococcus agalactiae FSL C1 494, a genome-scale metabolic model of Streptococcus agalactiae FSL C1 494, version 2.01: 4 reactions and 1 gene.

1. GD1b synthase
   CMP-N-acetyl-beta-neuraminate(2-) + ganglioside GM1 <=> CMP + GD1b + H+  (cytosol)
   Genes: SAG0024_RS115335

2. GD2 synthase
   N-Acetyl-D-galactosaminyl-1,4-beta-N-acetylneuraminyl-2,3-alpha-D- galactosyl-1,4-beta-D-glucosylceramide + CMP-N-acetyl-beta-neuraminate(2-) <=> CMP + GD2 + H+  (cytosol)
   Genes: SAG0024_RS115335

3. GQ1 synthase
   CMP-N-acetyl-beta-neuraminate(2-) + GT1a <=> CMP + GQ1 + H+  (cytosol)
   Genes: SAG0024_RS115335

4. GT1b synthase
   CMP-N-acetyl-beta-neuraminate(2-) + N-acetylneuraminosyl-D-galactosyl-N-acetyl-D-galactosaminyl-(N-acetylneuraminosyl)-D-galactosyl-D-glucosylceramide dianion <=> CMP + GT1b + H+  (cytosol)
   Genes: SAG0024_RS115335

Subsystem: O-glycan degradation